One subsystem of kegg_model (ArnaudBelcour/kegg2bipartitegraph), a genome-scale metabolic model of an organism or community that the file does not name: 38 reactions and 33 genes.

1. [lipoyl-carrier protein E2]-L-lysine:octanoate ligase (AMP-forming)
   ATP + Octanoic acid + Lipoyl-carrier protein E2 → [Lipoyl-carrier protein E2]-N6-octanoyl-L-lysine + AMP + Diphosphate  (cytosol)
   Genes: K03800

2. [lipoyl-carrier protein E2]-N6-(octanoyl)-L-lysine:[Fe-S] cluster scaffold protein carrying a [4Fe-4S]2+ cluster sulfurtransferase
   [Lipoyl-carrier protein E2]-N6-octanoyl-L-lysine + [Fe-S] cluster scaffold protein carrying a [4Fe-4S]2+ cluster + 2 S-Adenosyl-L-methionine + 2 Reduced [2Fe-2S] ferredoxin + 8 H+ → Enzyme N6-(dihydrolipoyl)lysine + [Fe-S] cluster scaffold protein + 2 Hydrogen sulfide + 4 Fe2+ + 2 L-Methionine + 2 5'-Deoxyadenosine + 2 Oxidized [2Fe-2S] ferredoxin  (cytosol)
   Genes: K03644

3. (S)-2-methylbutanoyl-CoA:enzyme N6-(dihydrolipoyl)lysine S-(2-methylbutanoyl)transferase
   (S)-2-Methylbutanoyl-CoA + Enzyme N6-(dihydrolipoyl)lysine → CoA + [Dihydrolipoyllysine-residue (2-methylpropanoyl)transferase] S-(2-methylbutanoyl)dihydrolipoyllysine  (cytosol)
   Genes: K09699

4. enzyme N6-(dihydrolipoyl)lysine:NAD+ oxidoreductase
   Enzyme N6-(dihydrolipoyl)lysine + NAD+ → Enzyme N6-(lipoyl)lysine + NADH + H+  (cytosol)
   Genes: K00382

5. R13167
   4-Carboxy-1-hydroxybutyryl-ThPP + Enzyme N6-(lipoyl)lysine → [Dihydrolipoyllysine-residue succinyltransferase] S-glutaryldihydrolipoyllysine + Thiamin diphosphate  (cytosol)
   Genes: K15791

6. 2-Oxoglutarate:Thiamin diphosphate 2-oxidoreductase(decarboxylating
   2-Oxoglutarate + Thiamin diphosphate → 3-Carboxy-1-hydroxypropyl-ThPP + CO2  (cytosol)
   Genes: K00164 or K01616

7. 3-Carboxy-1-hydroxypropyl-ThPP:lipoamde
   3-Carboxy-1-hydroxypropyl-ThPP + Enzyme N6-(lipoyl)lysine → [Dihydrolipoyllysine-residue succinyltransferase] S-succinyldihydrolipoyllysine + Thiamin diphosphate  (cytosol)
   Genes: K00164 or K01616

8. R13166
   2-Oxoadipate + Thiamin diphosphate → 4-Carboxy-1-hydroxybutyryl-ThPP + CO2  (cytosol)
   Genes: K15791

9. rxn07430
   3-Methyl-2-oxobutanoic acid + Thiamin diphosphate → 2-Methyl-1-hydroxypropyl-ThPP + CO2  (cytosol)
   Genes: K00166 or K00167 or K11381

10. rxn07431
   2-Methyl-1-hydroxypropyl-ThPP + Enzyme N6-(lipoyl)lysine → [Dihydrolipoyllysine-residue (2-methylpropanoyl)transferase] S-(2-methylpropanoyl)dihydrolipoyllysine + Thiamin diphosphate  (cytosol)
   Genes: K00166 or K00167 or K11381

11. pyruvate:thiamin diphosphate acetaldehydetransferase (decarboxylating)
   Pyruvate + Thiamin diphosphate → 2-(alpha-Hydroxyethyl)thiamine diphosphate + CO2  (cytosol)
   Genes: K00161 or K00162 or K00163 or K01568 or K01652 or K01653 or K11258

12. 2-(alpha-Hydroxyethyl)thiamine diphosphate:lipoamide
   2-(alpha-Hydroxyethyl)thiamine diphosphate + Enzyme N6-(lipoyl)lysine → [Dihydrolipoyllysine-residue acetyltransferase] S-acetyldihydrolipoyllysine + Thiamin diphosphate  (cytosol)
   Genes: K00161 or K00162 or K00163

13. rxn07434
   (S)-3-Methyl-2-oxopentanoic acid + Thiamin diphosphate → 2-Methyl-1-hydroxybutyl-ThPP + CO2  (cytosol)
   Genes: K00166 or K00167 or K11381

14. rxn07435
   2-Methyl-1-hydroxybutyl-ThPP + Enzyme N6-(lipoyl)lysine → [Dihydrolipoyllysine-residue (2-methylpropanoyl)transferase] S-(2-methylbutanoyl)dihydrolipoyllysine + Thiamin diphosphate  (cytosol)
   Genes: K00166 or K00167 or K11381

15. rxn07432
   4-Methyl-2-oxopentanoate + Thiamin diphosphate → 3-Methyl-1-hydroxybutyl-ThPP + CO2  (cytosol)
   Genes: K00166 or K00167 or K11381

16. rxn07433
   3-Methyl-1-hydroxybutyl-ThPP + Enzyme N6-(lipoyl)lysine → [Dihydrolipoyllysine-residue (2-methylpropanoyl)transferase] S-(3-methylbutanoyl)dihydrolipoyllysine + Thiamin diphosphate  (cytosol)
   Genes: K00166 or K00167 or K11381

17. glutaryl-CoA:enzyme-N6-(dihydrolipoyl)lysine S-glutaryltransferase
   Glutaryl-CoA + Enzyme N6-(dihydrolipoyl)lysine → CoA + [Dihydrolipoyllysine-residue succinyltransferase] S-glutaryldihydrolipoyllysine  (cytosol)
   Genes: K00658

18. 2-methylpropanoyl-CoA:enzyme N6-(dihydrolipoyl)lysine S-(2-methylpropanoyl)transferase
   2-Methylpropanoyl-CoA + Enzyme N6-(dihydrolipoyl)lysine → CoA + [Dihydrolipoyllysine-residue (2-methylpropanoyl)transferase] S-(2-methylpropanoyl)dihydrolipoyllysine  (cytosol)
   Genes: K09699

19. 3-methylbutanoyl-CoA:enzyme N6-(dihydrolipoyl)lysine S-(3-methylbutanoyl)transferase
   3-Methylbutanoyl-CoA + Enzyme N6-(dihydrolipoyl)lysine → CoA + [Dihydrolipoyllysine-residue (2-methylpropanoyl)transferase] S-(3-methylbutanoyl)dihydrolipoyllysine  (cytosol)
   Genes: K09699

20. succinyl-CoA:enzyme N6-(dihydrolipoyl)lysine S-succinyltransferase
   Succinyl-CoA + Enzyme N6-(dihydrolipoyl)lysine → CoA + [Dihydrolipoyllysine-residue succinyltransferase] S-succinyldihydrolipoyllysine  (cytosol)
   Genes: K00658 or K01616

21. acetyl-CoA:enzyme N6-(dihydrolipoyl)lysine S-acetyltransferase
   Acetyl-CoA + Enzyme N6-(dihydrolipoyl)lysine → CoA + [Dihydrolipoyllysine-residue acetyltransferase] S-acetyldihydrolipoyllysine  (cytosol)
   Genes: K00627

22. [lipoyl-carrier protein E2]-L-lysine:(R)-lipoate ligase (AMP-forming)
   ATP + (R)-Lipoate + Lipoyl-carrier protein E2 → Enzyme N6-(lipoyl)lysine + AMP + Diphosphate  (cytosol)
   Genes: K03800

23. octanoyl-[acp]:CoA S-octanoyltransferase
   Octanoyl-[acp] + CoA → Octanoyl-CoA + Acyl-carrier protein  (cytosol)

24. octanoyl-CoA:lipoyl-carrier-protein-E2 N-octanoyltransferase
   Octanoyl-CoA + Lipoyl-carrier protein E2 → [Lipoyl-carrier protein E2]-N6-octanoyl-L-lysine + CoA  (cytosol)
   Genes: K23750

25. R12434
   ATP + Dihydrolipoate → Dihydrolipoyl-AMP + Diphosphate  (cytosol)
   Genes: K03800

26. R12435
   Dihydrolipoyl-AMP + Lipoyl-carrier protein E2 → Enzyme N6-(lipoyl)lysine + AMP + 2 H+  (cytosol)
   Genes: K23763

27. octanoyl-[acp]:lipoyl-carrier-protein-E2 N-octanoyltransferase
   Octanoyl-[acp] + Lipoyl-carrier protein E2 → [Lipoyl-carrier protein E2]-N6-octanoyl-L-lysine + Acyl-carrier protein  (cytosol)
   Genes: K03801 or K10105 or K23763

28. ATP:lipoate adenylyltransferase
   ATP + (R)-Lipoate → Diphosphate + Lipoyl-AMP  (cytosol)
   Genes: K03800 or K23756

29. R12450
   Lipoyl-AMP + Lipoyl-carrier protein E2 → Enzyme N6-(lipoyl)lysine + AMP  (cytosol)
   Genes: K10105

30. glycine:lipoylprotein oxidoreductase (decarboxylating and acceptor-aminomethylating)
   Glycine + Lipoylprotein → [Protein]-S8-aminomethyldihydrolipoyllysine + CO2  (cytosol)
   Genes: K00281 or K00282 or K00283

31. [protein]-S8-aminomethyldihydrolipoyllysine:tetrahydrofolate aminomethyltransferase (ammonia-forming)
   [Protein]-S8-aminomethyldihydrolipoyllysine + Tetrahydrofolate → Dihydrolipoylprotein + 5,10-Methylenetetrahydrofolate + Ammonia  (cytosol)
   Genes: K00605

32. dihydrolipoylprotein:NAD+ oxidoreductase
   Dihydrolipoylprotein + NAD+ → Lipoylprotein + NADH + H+  (cytosol)
   Genes: K00382

33. [glycine cleavage system H]-N6-lipoyl-L-lysine:[lipoyl-carrier protein]-L-lysine lipoyltransferase
   Lipoylprotein + Lipoyl-carrier protein E2 → Glycine cleavage system H + Enzyme N6-(lipoyl)lysine  (cytosol)
   Genes: K16869

34. [glycine cleavage system H]-L-lysine:(R)-lipoate ligase (AMP-forming)
   ATP + (R)-Lipoate + Glycine cleavage system H → Lipoylprotein + AMP + Diphosphate  (cytosol)
   Genes: K03800

35. octanoyl-[acp]:glycine-cleavage-system-H N-octanoyltransferase
   Octanoyl-[acp] + Glycine cleavage system H → [Glycine cleavage system H]-N6-octanoyl-L-lysine + Acyl-carrier protein  (cytosol)
   Genes: K03801 or K23734 or K23735

36. R12691
   [Glycine cleavage system H]-N6-octanoyl-L-lysine → Dihydrolipoylprotein  (cytosol)
   Genes: K09711 or K24689

37. [glycine cleavage system H]-N6-[(R)-dihydrolipoyl]-L-lysine:[lipoyl-carrier protein E2]-L-lysine dihydrolipoyltransferase
   Dihydrolipoylprotein + Lipoyl-carrier protein E2 → Glycine cleavage system H + Enzyme N6-(dihydrolipoyl)lysine  (cytosol)
   Genes: K10105 or K16869

38. [glycine cleavage system H]-N6-octanoyl-L-lysine:[Fe-S] cluster scaffold protein carrying a [4Fe-4S]2+ cluster sulfurtransferase
   [Glycine cleavage system H]-N6-octanoyl-L-lysine + [Fe-S] cluster scaffold protein carrying a [4Fe-4S]2+ cluster + 2 S-Adenosyl-L-methionine + 2 Reduced [2Fe-2S] ferredoxin + 8 H+ → Dihydrolipoylprotein + [Fe-S] cluster scaffold protein + 2 Hydrogen sulfide + 4 Fe2+ + 2 L-Methionine + 2 5'-Deoxyadenosine + 2 Oxidized [2Fe-2S] ferredoxin  (cytosol)
   Genes: K03644

Genes: K09699, K03800, K00281, K00282, K00283, K00164, K01616, K15791, K16869, K00605, K00382, K03644, K23750, K09711, K24689, K00161, K00162, K00163, K00166, K00167, K11381, K00658, K01568, K01652, K01653, K11258, K03801, K10105, K23763, K23756, K00627, K23734, K23735

Subsystem: Lipoic acid metabolism